One subsystem of output_orthofinder_from_IAI1 (PaulineGHG/aucomana), a genome-scale metabolic model of an organism or community that the file does not name: 4 reactions and 10 genes.

1. fumarate hydratase (fumarase C),aerobic Class II
   (S)-malate <=> H2O + fumarate  (cytosol)
   Genes: (EcHS_A1687) or (EcHS_A4363) or (EcHS_A1686)

2. fumarate reductase (anaerobic)
   an electron-transfer quinone + succinate <=> an electron-transfer quinol + fumarate  (cytosol)
   Genes: (EcHS_A4397) or (EcHS_A4398) or (EcHS_A0772) or (EcHS_A0771)

3. malate dehydrogenase, NAD(P)-binding
   (S)-malate + NAD+ <=> oxaloacetate + NADH + H+  (cytosol)
   Genes: (EcHS_A3425) or (EcHS_A1564)

4. phosphoenolpyruvate carboxykinase
   oxaloacetate + ATP => phosphoenolpyruvate + ADP + CO2  (cytosol)
   Genes: EcHS_A3600

Genes: EcHS_A1687, EcHS_A4363, EcHS_A1686, EcHS_A3425, EcHS_A1564, EcHS_A3600, EcHS_A4397, EcHS_A4398, EcHS_A0772, EcHS_A0771

Subsystem: superpathway of glyoxylate cycle and fatty acid degradation